Phospholipid Biosynthesis CL(15:0cycw5/19:0cycw7/15:0cycw5/19:0cycw7) (SMP0001204, PW001188)

Organism: Escherichia coli
Category: Metabolite Pathway / Metabolic

Steps:
1. Dihydroxyacetone phosphate + Hydrogen Ion + NADPH => NADP + Glycerol 3-phosphate; enzyme: glycerol-3-phosphate dehydrogenase (aerobic) (gpsA); EC 1.1.1.94
2. Acyl carrier protein (acpP) + Glycerol 3-phosphate => Acyl carrier protein (acpP) + LPA(18:1(9Z)/0:0); enzyme: Glycerol-3-phosphate acyltransferase (plsB)
3. LPA(18:1(9Z)/0:0) + Stearoyl-CoA => Coenzyme A + DG(19:1(9Z)/18:1(9Z)/0:0); enzyme: 1-acyl-sn-glycerol-3-phosphate acyltransferase (plsC)
4. Cytidine triphosphate + Hydrogen Ion + DG(19:1(9Z)/18:1(9Z)/0:0) => CDP-DG(19:1(9Z)/18:1(9Z)) + Pyrophosphate; enzyme: Phosphatidate cytidylyltransferase (cdsA)
5. CDP-DG(19:1(9Z)/18:1(9Z)) + Glycerol 3-phosphate => Cytidine monophosphate + Hydrogen Ion + PGP(18:1(9Z)/18:1(9Z)); enzyme: CDP-diacylglycerol--glycerol-3-phosphate 3-phosphatidyltransferase (pgsA)
6. CDP-DG(19:1(9Z)/18:1(9Z)) + L-Serine => Cytidine monophosphate + Hydrogen Ion + PS(19:iso/18:1(9Z)); enzyme: CDP-diacylglycerol--serine O-phosphatidyltransferase (pssA)
7. Acyl carrier protein (acpP) + LPA(18:1(9Z)/0:0) => Acyl carrier protein (acpP) + DG(19:1(9Z)/18:1(9Z)/0:0); enzyme: 1-acyl-sn-glycerol-3-phosphate acyltransferase (plsC)
8. Octadecenoyl-CoA (N-C18:1CoA) + Glycerol 3-phosphate => Coenzyme A + LPA(18:1(9Z)/0:0); enzyme: Glycerol-3-phosphate acyltransferase (plsB)
9. Hydrogen ion + PS(15:0/19:iso) => PE(15:0/19:iso) + Carbon dioxide; enzyme: Phosphatidylserine decarboxylase proenzyme (psd)
10. Water + PGP(16:1(9Z)/18:1(9Z)) => Phosphate + PG(15:0/19:iso); enzyme: phosphatidylglycerophosphatase (pgpB, pgpA)
11. PE(15:0/19:iso) + PG(15:0/19:iso) => Ethanolamine + CL(15:0cyclo/19:0cycv8c/15:0cyclo/19:0cycv8c); enzyme: cardiolipin synthase c (clsC)

Linked pathways:
glycolysis and pyruvate dehydrogenase (SMP00807)

Proteins:
1-acyl-sn-glycerol-3-phosphate acyltransferase (plsC, P26647); Glycerol-3-phosphate dehydrogenase [NAD(P)+] (gpsA, P0A6S7); Phosphatidylglycerophosphatase A (pgpA, P18200); CDP-diacylglycerol--serine O-phosphatidyltransferase (pssA, P23830); Acyl carrier protein (acpP, P0A6A8); Glycerol-3-phosphate acyltransferase (plsB, P0A7A7); CDP-diacylglycerol--glycerol-3-phosphate 3-phosphatidyltransferase (pgsA, P0ABF8); cardiolipin synthase c (clsC, P75919); Phosphatidate cytidylyltransferase (cdsA, P0ABG1); Phosphatidylserine decarboxylase proenzyme (psd, P0A8K1); Phosphatidylglycerophosphatase B (pgpB, P0A924)

Metabolites:
CDP-DG(19:1(9Z)/18:1(9Z)); CL(15:0cyclo/19:0cycv8c/15:0cyclo/19:0cycv8c); Carbon dioxide; Coenzyme A; Cytidine monophosphate; Cytidine triphosphate; DG(19:1(9Z)/18:1(9Z)/0:0); Dihydroxyacetone phosphate; Ethanolamine; Glycerol 3-phosphate; Hydrogen Ion; Hydrogen ion; L-Serine; LPA(18:1(9Z)/0:0); NADP; NADPH; Octadecenoyl-CoA (N-C18:1CoA); PE(15:0/19:iso); PG(15:0/19:iso); PGP(16:1(9Z)/18:1(9Z)); PGP(18:1(9Z)/18:1(9Z)); PS(15:0/19:iso); PS(19:iso/18:1(9Z)); Phosphate; Pyrophosphate; Stearoyl-CoA; Water

Summary:
Phospholipids are membrane components in E. coli. The major phospholipids of E. coli are phosphatidylethanolamine, phosphatidylglycerol, and cardiolipin. All phospholipids contain sn-glycerol-3-phosphate esterified with fatty acids at the sn-1 and sn-2 positions. The reaction starts from a glycerone phosphate (dihydroxyacetone phosphate) produced in glycolysis. The glycerone phosphate is transformed into an sn-glycerol 3-phosphate (glycerol 3 phosphate) by NADPH-driven glycerol-3-phosphate dehydrogenase. sn-Glycerol 3-phosphate is transformed to a 1-acyl-sn-glycerol 3-phosphate (lysophosphatidic acid). This can be achieved by an sn-glycerol-3-phosphate acyltransferase that interacts either with a long-chain acyl-CoA or with an acyl-[acp]. The 1-acyl-sn-glycerol 3-phosphate is transformed into a 1,2-diacyl-sn-glycerol 3-phosphate (phosphatidic acid) through a 1-acylglycerol-3-phosphate O-acyltransferase. This compound is then converted into a CPD-diacylglycerol through a CTP phosphatidate cytididyltransferase. CPD-diacylglycerol can be transformed either into an L-1-phosphatidylserine or an L-1-phosphatidylglycerol-phosphate through a phosphatidylserine synthase or a phosphatidylglycerophosphate synthase, respectively. The L-1-phosphatidylserine transforms into L-1-phosphatidylethanolamine through a phosphatidylserine decarboxylase. On the other hand, L-1-phosphatidylglycerol-phosphate gets transformed into an L-1-phosphatidyl-glycerol through a phosphatidylglycerophosphatase. These 2 products combine to produce a cardiolipin and an ethanolamine. The L-1 phosphatidyl-glycerol can also interact with cardiolipin synthase resulting in a glycerol and a cardiolipin.

References:
PMID 26443744, PMID 8041620, PMID 9278503, PMID 16738553, PMID 10074094, PMID 6251087, PMID 6997313, PMID 1557036, PMID 2995358, PMID 2002065, PMID 9205837, PMID 3042771, PMID 7610040, PMID 3003065, PMID 8195097, PMID 9097040, PMID 2846511, PMID 8940025